One subsystem of AGORA2 Ewingella americana ATCC 33852, a genome-scale metabolic model of Ewingella americana ATCC 33852, version 2.01: 10 reactions and 17 genes.

1. Alanine glyoxylate aminotransferase (irreversible), EC 2.6.1.44
   L-alanine + glyoxylate => Glycine + Pyruvate  (cytosol)
   Genes: GEAM_RS02565 and GEAM_RS02565

2. Alanine Racemase, EC 5.1.1.1
   L-alanine <=> D-alanine  (cytosol)
   Genes: GEAM_RS16330 or GEAM_RS08855

3. D-alanine--D-alanine ligase (EC 6.3.2.4)
   2 D-alanine + ATP => ADP + D-Alanyl-D-alanine + proton + hydrogenphosphate  (cytosol)

4. D-Amino acid dehydrogenase, EC 1.4.99.1
   D-alanine + Flavin adenine dinucleotide oxidized + Water => Flavin adenine dinucleotide reduced + Ammonium + Pyruvate  (cytosol)
   Genes: GEAM_RS08860

5. Argininosuccinate Synthase, EC 6.3.4.5
   L-aspartate + ATP + L-citrulline => AMP + N(omega)-(L-Arginino)succinate + proton + Diphosphate  (cytosol)
   Genes: GEAM_RS18880

6. Argininosuccinate Lyase, EC 4.3.2.1
   N(omega)-(L-Arginino)succinate <=> L-arginine + Fumarate  (cytosol)
   Genes: GEAM_RS18885

7. Asparagine Synthase (Glutamine-Hydrolysing), EC 6.3.5.4
   L-aspartate + ATP + L-glutamine + Water => AMP + L-asparagine + L-glutamate + proton + Diphosphate  (cytosol)
   Genes: GEAM_RS03705

8. Aspartate Transaminase, EC 2.6.1.1
   2-Oxoglutarate + L-aspartate <=> L-glutamate + Oxaloacetate  (cytosol)
   Genes: GEAM_RS04165 or GEAM_RS09615 or GEAM_RS03520 or GEAM_RS14285 or GEAM_RS05245 or GEAM_RS12195 or GEAM_RS15720 or GEAM_RS17970

9. asparagine synthetase, EC 6.3.1.1
   L-aspartate + ATP + Ammonium => AMP + L-asparagine + proton + Diphosphate  (cytosol)
   Genes: GEAM_RS18340

10. L-aspartase, EC 4.3.1.1
   L-aspartate => Fumarate + Ammonium  (cytosol)
   Genes: GEAM_RS19770

Genes: GEAM_RS02565, GEAM_RS16330, GEAM_RS08855, GEAM_RS18885, GEAM_RS18880, GEAM_RS03705, GEAM_RS18340, GEAM_RS19770, GEAM_RS04165, GEAM_RS09615, GEAM_RS03520, GEAM_RS14285, GEAM_RS05245, GEAM_RS12195, GEAM_RS15720, GEAM_RS17970, GEAM_RS08860

Subsystem: Alanine and aspartate metabolism